RehMBEL1391 (m-jahn/genome-scale-models): Ascorbate and Aldarate metabolism
Organism: Cupriavidus necator H16
6 reactions and 22 genes.

1. aldehyde dehydrogenase (NAD+), EC 1.2.1.3
   D-Glucuronolactone + 2 H2O + NAD+ ⇌ D-Glucarate + 3 H+ + Nicotinamide adenine dinucleotide -reduced  (cytosol)
   Genes: H16_B0833 or H16_B1735 or H16_B2444 or H16_A0745 or H16_A1114 or H16_B1534 or H16_B0212 or H16_B1835 or H16_A0232 or H16_B0421 or H16_B0737 or H16_B1751 or H16_A1495 or H16_B1960

2. glucarate dehydratase, EC 4.2.1.40
   D-Glucarate ⇌ 2-Dehydro-3-deoxy-D-glucarate + H2O  (cytosol)
   Genes: H16_B0127

3. glucarate dehydratase, EC 4.2.1.40
   D-Glucarate → 5-Dehydro-4-deoxy-D-glucarate + H2O  (cytosol)
   Genes: H16_B0127

4. 5-dehydro-4-deoxyglucarate dehydratase, EC 4.2.1.41
   5-Dehydro-4-deoxy-D-glucarate ⇌ H2O + 2,5-Dioxopentanoate + CO2  (cytosol)
   Genes: H16_B0131

5. galactarate dehydratase, EC 4.2.1.42
   D-Galactarate → 5-Dehydro-4-deoxy-D-glucarate + H2O  (cytosol)
   Genes: H16_A1259 or H16_A1258 or H16_B0965

6. gluconolactonase, EC 3.1.1.17
   L-Gulono-1,4-lactone + H2O ⇌ L-Gulonate + H+  (cytosol)
   Genes: H16_B0345 or H16_A3012 or H16_B1441